One subsystem of AGORA2 Staphylococcus aureus M0280, a genome-scale metabolic model of Staphylococcus aureus M0280, version 2.01: 6 reactions and 7 genes.

reaction | equation | compartment | EC | gene rule | PMID
N-acetylglutamate synthase | Acetyl-CoA + L-glutamate → N-acetyl-L-glutamate(2-) + CoA + H+ | cytosol | 2.3.1.1 | 1158520.3.2116_19_1.peg or 1158520.3.2116_19_1.peg | -
Acetylornithine deacetylase, reversible | N(2)-acetyl-L-ornithine + H2O ⇌ Acetate + Ornithine | cytosol | 3.5.1.14, 3.5.1.16 | 1158520.3.2118.peg or 1158520.3.77_8.peg | -
ornithine carbamoyltransferase | Carbamoyl phosphate + Ornithine ⇌ L-citrulline + H+ + phosphate | cytosol | 2.1.3.3 | 1158520.3.1862_21.peg or 1158520.3.327_21.peg | -
N-acetyl-g-glutamyl-phosphate reductase | 2-acetamido-5-oxopentanoate + NADP+ + phosphate ⇌ N-acetyl-L-gamma-glutamyl phosphate(3-) + H+ + NADPH | cytosol | 1.2.1.38 | 1158520.3.2115.peg | -
Arginase | L-arginine + H2O → Ornithine + Urea | cytosol | 3.5.3.1 | UGO_RS11230 | -
Spermidine Synthase | S-Adenosylmethioninamine + Putrescine → 5-Methylthioadenosine + H+ + Spermidine | cytosol | 2.5.1.16 | - | -

Subsystem: Urea cycle